One subsystem of AGORA2 Streptococcus pneumoniae CGSP14, a genome-scale metabolic model of Streptococcus pneumoniae CGSP14, version 2.01: 5 reactions and 3 genes.

1. Alanyl Aminopeptidase (Cys-Gly), EC 3.4.11.1, 3.4.11.2, 3.4.11.23, 3.4.13.-, 3.4.13.18
   L-cysteinylglycine + Water => L-cysteine + Glycine  (cytosol)
   Genes: SPCG_RS06185 or SPCG_RS01075

2. Gamma-Glutamylcysteine Synthetase, EC 6.3.2.2
   ATP + L-cysteine + L-glutamate => ADP + gamma-L-Glutamyl-L-cysteine + proton + hydrogenphosphate  (cytosol)

3. Glutathione Synthetase, EC 6.3.2.3
   ATP + gamma-L-Glutamyl-L-cysteine + Glycine => ADP + Reduced glutathione + proton + hydrogenphosphate  (cytosol)

4. glutathione disulfide reductase, EC 1.8.1.7
   2 Reduced glutathione + Nicotinamide adenine dinucleotide phosphate <=> Oxidized glutathione + proton + Nicotinamide adenine dinucleotide phosphate - reduced  (cytosol)
   Genes: SPCG_RS03815

5. Gamma-glutamyltransferase, EC 2.3.2.2
   L-cysteinylglycine + L-glutamate => Reduced glutathione + Water  (cytosol)

Genes: SPCG_RS06185, SPCG_RS01075, SPCG_RS03815

Subsystem: Glutathione metabolism